One subsystem of Generated by homology with MetaCyc database (JunGeng/Microbiota-D3), a genome-scale metabolic model of Streptococcus vestibularis ATCC 49124: 3 reactions and 3 genes.

reaction | equation | compartment | EC | gene rule | PMID
(2R,3S)-3-isopropylmalate hydro-lyase (2-isopropylmaleate-forming) | (2R,3S)-3-isopropylmalate <=> 2-isopropylmaleate + H2O | system | - | WP_003092590.1 or leuC | -
3-isopropylmalate dehydratase;(2S)-2-isopropylmalate hydro-lyase (2-isopropylmaleate-forming) | 2-isopropylmaleate + H2O <=> (2S)-2-isopropylmalate | system | - | WP_003092590.1 or leuC | -
2-isopropylmalate synthase | 3-methyl-2-oxobutanoate + acetyl-CoA + H2O => (2S)-2-isopropylmalate + CoA + H+ | system | 2.3.3.13 | WP_003092610.1 | -

Genes: WP_003092590.1, leuC, WP_003092610.1

Subsystem: L-leucine biosynthesis